filtered-Reactions.tbl (DriesClose/Validation-PaRMMoSaHN): preQ0 biosynthesis
Organism: an organism or community that the file does not name
5 reactions and 1 gene.

reaction | equation | compartment | EC | gene rule | PMID
GTP 7,8-8,9-dihydrolase | H2O + GTP → 2 H+ + Formate + 7,8-Dihydroneopterin 3'-triphosphate | cytosol | 3.5.4.16 | KDHFCO_07010 | -
formamidopyrimidine nucleoside triphosphate amidohydrolase | H2O + Formamidopyrimidine nucleoside triphosphate ⇌ H+ + Formate + 2,5-Diaminopyrimidine nucleoside triphosphate | cytosol | 3.5.4.16 | KDHFCO_07010 | -
2,5-Diaminopyrimidine nucleoside triphosphate mutase | 2,5-Diaminopyrimidine nucleoside triphosphate ⇌ 2,5-Diamino-6-(5'-triphosphoryl-3',4'-trihydroxy-2'-oxopentyl)- amino-4-oxopyrimidine | cytosol | 3.5.4.16 | KDHFCO_07010 | -
2-Amino-4-hydroxy-6-(erythro-1,2,3-trihydroxypropyl) dihydropteridine triphosphate hydrolase | 2,5-Diamino-6-(5'-triphosphoryl-3',4'-trihydroxy-2'-oxopentyl)- amino-4-oxopyrimidine → H2O + 7,8-Dihydroneopterin 3'-triphosphate | cytosol | 3.5.4.16 | KDHFCO_07010 | -
GTP 8,9-hydrolase | H2O + GTP → H+ + Formamidopyrimidine nucleoside triphosphate | cytosol | 3.5.4.16 | KDHFCO_07010 | -